Pathway: Carbapenem biosynthesis - Corynebacterium diphtheriae HC01
KEGG pathway cdt00332
Organism: Corynebacterium diphtheriae HC01 (Prokaryotes > Bacteria > Actinomycetota > Corynebacterium)
Genes are placed on KEGG's reference pathway by orthology. The organism may not use every step.
Class: Metabolism > Biosynthesis of other secondary metabolites

Reactions
L-Glutamate => L-Glutamyl 5-phosphate. ATP + L-Glutamate <=> ADP + L-Glutamyl 5-phosphate (R00239, EC 2.7.2.11). Catalysed by glutamate 5-kinase: proB (CDHC01_1711).
L-Glutamyl 5-phosphate => L-Glutamate 5-semialdehyde. L-Glutamate 5-semialdehyde + Orthophosphate + NADP+ <=> L-Glutamyl 5-phosphate + NADPH + H+ (R03313, EC 1.2.1.41). Catalysed by glutamate-5-semialdehyde dehydrogenase: proA (CDHC01_1710).
